Pathway: Biosynthesis of cofactors - Collimonas pratensis (part 1 of 2)
KEGG pathway cpra01240
Organism: Collimonas pratensis (Prokaryotes > Bacteria > Betaproteobacteria > Collimonas)
The steps and any description are KEGG's general ones. This genome's genes are matched to them by orthology.
Class: Pathway map

[Heme biosynthesis, plants and bacteria, glutamate => heme (module M00121, complete in this genome)]
1) L-Glutamate => L-Glutamyl-tRNA(Glu). tRNA(Glu) + L-Glutamate + ATP <=> L-Glutamyl-tRNA(Glu) + Diphosphate + AMP (R05578, EC 6.1.1.17). Catalysed by glutamyl-tRNA synthetase: gltX (CPter91_4299).
2) L-Glutamyl-tRNA(Glu) => (S)-4-Amino-5-oxopentanoate. L-Glutamyl-tRNA(Glu) + NADPH + H+ <=> (S)-4-Amino-5-oxopentanoate + tRNA(Glu) + NADP+ (R04109, EC 1.2.1.70). Catalysed by glutamyl-tRNA reductase: hemA (CPter91_4878).
3) (S)-4-Amino-5-oxopentanoate => 5-Aminolevulinate. 5-Aminolevulinate <=> (S)-4-Amino-5-oxopentanoate (R02272, EC 5.4.3.8). Catalysed by glutamate-1-semialdehyde 2,1-aminomutase: hemL (CPter91_0915).
4) 5-Aminolevulinate => Porphobilinogen. 2 5-Aminolevulinate <=> Porphobilinogen + 2 H2O (R00036, EC 4.2.1.24). Catalysed by porphobilinogen synthase: CPter91_0515.
5) Porphobilinogen => Hydroxymethylbilane. 4 Porphobilinogen + H2O <=> Hydroxymethylbilane + 4 Ammonia (R00084, EC 2.5.1.61). Catalysed by hydroxymethylbilane synthase: hemC (CPter91_3566).
6) Hydroxymethylbilane => Uroporphyrinogen III. Hydroxymethylbilane <=> Uroporphyrinogen III + H2O (R03165, EC 4.2.1.75). Catalysed by uroporphyrinogen-III synthase: CPter91_3565.
7) Uroporphyrinogen III => Coproporphyrinogen III. Uroporphyrinogen III <=> Coproporphyrinogen III + 4 CO2 (R03197, EC 4.1.1.37). Catalysed by uroporphyrinogen decarboxylase: hemE (CPter91_5438).
8) Coproporphyrinogen III => Protoporphyrinogen IX. Coproporphyrinogen III + Oxygen <=> Protoporphyrinogen IX + 2 CO2 + 2 H2O (R03220, EC 1.3.3.3). Catalysed by coproporphyrinogen III oxidase: CPter91_1153. Alternatively: Coproporphyrinogen III + 2 S-Adenosyl-L-methionine <=> Protoporphyrinogen IX + 2 CO2 + 2 L-Methionine + 2 5'-Deoxyadenosine (R06895, EC 1.3.98.3). Catalysed by oxygen-independent coproporphyrinogen III oxidase: hemN (CPter91_5069).
9) Protoporphyrinogen IX => Protoporphyrin. Protoporphyrinogen IX + 3 Acceptor <=> Protoporphyrin + 3 Reduced acceptor (R12605, EC 1.3.99.-). Catalysed by protoporphyrinogen IX oxidase: CPter91_4826.
10) Protoporphyrin => Heme. Protoporphyrin + Fe2+ <=> Heme + 2 H+ (R00310, EC 4.98.1.1). Catalysed by protoporphyrin/coproporphyrin ferrochelatase: hemH (CPter91_4809).

[Riboflavin biosynthesis, plants and bacteria, GTP => riboflavin/FMN/FAD (module M00125, complete in this genome)]
1) GTP => 2,5-Diamino-6-(5-phospho-D-ribosylamino)pyrimidin-4(3H)-one. GTP + 4 H2O <=> Formate + 2,5-Diamino-6-(5-phospho-D-ribosylamino)pyrimidin-4(3H)-one + 2 Orthophosphate (R00425, EC 3.5.4.25). Catalysed by GTP cyclohydrolase II: ribA (CPter91_2855); 3,4-dihydroxy 2-butanone 4-phosphate synthase / GTP cyclohydrolase II: ribB (CPter91_4191).
2) 2,5-Diamino-6-(5-phospho-D-ribosylamino)pyrimidin-4(3H)-one => 5-Amino-6-(5'-phosphoribosylamino)uracil. 2,5-Diamino-6-(5-phospho-D-ribosylamino)pyrimidin-4(3H)-one + H2O <=> 5-Amino-6-(5'-phosphoribosylamino)uracil + Ammonia (R03459, EC 3.5.4.26). Catalysed by diaminohydroxyphosphoribosylaminopyrimidine deaminase / 5-amino-6-(5-phosphoribosylamino)uracil reductase: ribD (CPter91_4148).
3) 5-Amino-6-(5'-phosphoribosylamino)uracil => 5-Amino-6-(5'-phospho-D-ribitylamino)uracil. 5-Amino-6-(5'-phospho-D-ribitylamino)uracil + NADP+ <=> 5-Amino-6-(5'-phosphoribosylamino)uracil + NADPH + H+ (R03458, EC 1.1.1.193). Catalysed by diaminohydroxyphosphoribosylaminopyrimidine deaminase / 5-amino-6-(5-phosphoribosylamino)uracil reductase: ribD.
4) 5-Amino-6-(5'-phospho-D-ribitylamino)uracil => 5-Amino-6-(1-D-ribitylamino)uracil. 5-Amino-6-(5'-phospho-D-ribitylamino)uracil + H2O <=> 5-Amino-6-(1-D-ribitylamino)uracil + Orthophosphate (R07280, EC 3.1.3.104). Catalysed by FMN hydrolase / 5-amino-6-(5-phospho-D-ribitylamino)uracil phosphatase: CPter91_4812.
5) New starting compound: D-Ribulose 5-phosphate => L-3,4-Dihydroxybutan-2-one 4-phosphate. D-Ribulose 5-phosphate <=> L-3,4-Dihydroxybutan-2-one 4-phosphate + Formate (R07281, EC 4.1.99.12). Catalysed by 3,4-dihydroxy 2-butanone 4-phosphate synthase / GTP cyclohydrolase II: ribB.
6) 5-Amino-6-(1-D-ribitylamino)uracil + L-3,4-Dihydroxybutan-2-one 4-phosphate => 6,7-Dimethyl-8-(D-ribityl)lumazine. 5-Amino-6-(1-D-ribitylamino)uracil + L-3,4-Dihydroxybutan-2-one 4-phosphate <=> 6,7-Dimethyl-8-(D-ribityl)lumazine + 2 H2O + Orthophosphate (R04457, EC 2.5.1.78). Catalysed by 6,7-dimethyl-8-ribityllumazine synthase: ribH (CPter91_4189), ribH1 (CPter91_5057).
7) 6,7-Dimethyl-8-(D-ribityl)lumazine => Riboflavin. 2 6,7-Dimethyl-8-(D-ribityl)lumazine <=> Riboflavin + 5-Amino-6-(1-D-ribitylamino)uracil (R00066, EC 2.5.1.9). Catalysed by riboflavin synthase: ribE (CPter91_4147).
8) Riboflavin => FMN. ATP + Riboflavin <=> ADP + FMN (R00549, EC 2.7.1.26). Catalysed by riboflavin kinase / FMN adenylyltransferase: ribF (CPter91_1210).
9) FMN => FAD. ATP + FMN <=> Diphosphate + FAD (R00161, EC 2.7.7.2). Catalysed by riboflavin kinase / FMN adenylyltransferase: ribF.

[Ubiquinone biosynthesis, prokaryotes, chorismate (+ polyprenyl-PP) => ubiquinol (module M00117, complete in this genome)]
1) Chorismate <=> 4-Hydroxybenzoate. 4-Hydroxybenzoate + Pyruvate <=> Chorismate (R01302, EC 4.1.3.40). Catalysed by chorismate lyase: CPter91_0909.
2) 4-Hydroxybenzoate + all-trans-Polyprenyl diphosphate => 4-Hydroxy-3-polyprenylbenzoate. all-trans-Polyprenyl diphosphate + 4-Hydroxybenzoate <=> 4-Hydroxy-3-polyprenylbenzoate + Diphosphate (R05000, EC 2.5.1.39). Catalysed by 4-hydroxybenzoate polyprenyltransferase: ubiA (CPter91_0879).
3) 4-Hydroxy-3-polyprenylbenzoate => 2-Polyprenylphenol. 2-Polyprenylphenol + CO2 <=> 4-Hydroxy-3-polyprenylbenzoate (R04985, EC 4.1.1.98). Catalysed by 4-hydroxy-3-polyprenylbenzoate decarboxylase: ubiD (CPter91_3799); flavin prenyltransferase: CPter91_4865.
4) 2-Polyprenylphenol => 2-Polyprenyl-6-hydroxyphenol. 2-Polyprenylphenol + NADPH + H+ + Oxygen <=> 2-Polyprenyl-6-hydroxyphenol + NADP+ + H2O (R08768, EC 1.14.13.240). Catalysed by 2-polyprenylphenol 6-hydroxylase: CPter91_4870.
5) 2-Polyprenyl-6-hydroxyphenol => 2-Polyprenyl-6-methoxyphenol. 2-Polyprenyl-6-hydroxyphenol + S-Adenosyl-L-methionine <=> 2-Polyprenyl-6-methoxyphenol + S-Adenosyl-L-homocysteine (R08769, EC 2.1.1.222). Catalysed by 2-polyprenyl-6-hydroxyphenyl methylase / 3-demethylubiquinone-9 3-methyltransferase: ubiG (CPter91_4607).
6) 2-Polyprenyl-6-methoxyphenol => 2-Methoxy-6-all-trans-polyprenyl-1,4-benzoquinol. 2-Polyprenyl-6-methoxyphenol + Oxygen <=> 2-Methoxy-6-all-trans-polyprenyl-1,4-benzoquinol + H2O (R12658, EC 1.14.13.-). Catalysed by 2-octaprenyl-6-methoxyphenol hydroxylase: CPter91_4445.
7) 2-Methoxy-6-all-trans-polyprenyl-1,4-benzoquinol => 5-Methoxy-2-methyl-3-(all-trans-polyprenyl)benzene-1,4-diol. S-Adenosyl-L-methionine + 2-Methoxy-6-all-trans-polyprenyl-1,4-benzoquinol <=> S-Adenosyl-L-homocysteine + 5-Methoxy-2-methyl-3-(all-trans-polyprenyl)benzene-1,4-diol (R09737, EC 2.1.1.201). Catalysed by demethylmenaquinone methyltransferase / 2-methoxy-6-polyprenyl-1,4-benzoquinol methylase: CPter91_0752.
8) 5-Methoxy-2-methyl-3-(all-trans-polyprenyl)benzene-1,4-diol => 3-Demethylubiquinol. 5-Methoxy-2-methyl-3-(all-trans-polyprenyl)benzene-1,4-diol + Reduced acceptor + Oxygen <=> 3-Demethylubiquinol + Acceptor + H2O (R12067, EC 1.14.99.60). Catalysed by 3-demethoxyubiquinol 3-hydroxylase: CPter91_4942.
9) 3-Demethylubiquinol => Ubiquinol. S-Adenosyl-L-methionine + 3-Demethylubiquinol <=> S-Adenosyl-L-homocysteine + Ubiquinol (R12657, EC 2.1.1.64). Catalysed by 2-polyprenyl-6-hydroxyphenyl methylase / 3-demethylubiquinone-9 3-methyltransferase: ubiG.

[Tetrahydrofolate biosynthesis, GTP => THF (module M00126, complete in this genome)]
1) GTP => Formamidopyrimidine nucleoside triphosphate. GTP + H2O <=> Formamidopyrimidine nucleoside triphosphate (R00428, EC 3.5.4.16). Catalysed by GTP cyclohydrolase IA: folE (CPter91_1275); GTP cyclohydrolase IB: folE2 (CPter91_0856).
2) Formamidopyrimidine nucleoside triphosphate => 2,5-Diaminopyrimidine nucleoside triphosphate. Formamidopyrimidine nucleoside triphosphate + H2O <=> 2,5-Diaminopyrimidine nucleoside triphosphate + Formate (R05046, EC 3.5.4.16). Catalysed by GTP cyclohydrolase IA: folE; GTP cyclohydrolase IB: folE2.
3) 2,5-Diaminopyrimidine nucleoside triphosphate <=> 2,5-Diamino-6-(5'-triphosphoryl-3',4'-trihydroxy-2'-oxopentyl)-amino-4-oxopyrimidine (R05048, EC 3.5.4.16). Catalysed by GTP cyclohydrolase IA: folE; GTP cyclohydrolase IB: folE2.
4) 2,5-Diamino-6-(5'-triphosphoryl-3',4'-trihydroxy-2'-oxopentyl)-amino-4-oxopyrimidine => 7,8-Dihydroneopterin 3'-triphosphate. 7,8-Dihydroneopterin 3'-triphosphate + H2O <=> 2,5-Diamino-6-(5'-triphosphoryl-3',4'-trihydroxy-2'-oxopentyl)-amino-4-oxopyrimidine (R04639, EC 3.5.4.16). Catalysed by GTP cyclohydrolase IA: folE; GTP cyclohydrolase IB: folE2.
5) 7,8-Dihydroneopterin 3'-triphosphate => Dihydroneopterin phosphate. 7,8-Dihydroneopterin 3'-triphosphate + H2O <=> Dihydroneopterin phosphate + Diphosphate (R04638, EC 3.6.1.67). Catalysed by dihydroneopterin triphosphate diphosphatase: CPter91_0765.
6) Dihydroneopterin phosphate => 7,8-Dihydroneopterin. Reaction R04621. No gene is listed for this step.
Alternative to steps 5-6: 7,8-Dihydroneopterin 3'-triphosphate => 7,8-Dihydroneopterin. 7,8-Dihydroneopterin 3'-triphosphate + 3 H2O <=> 7,8-Dihydroneopterin + 3 Orthophosphate (R04620, EC 3.1.3.1). Catalysed by alkaline phosphatase: CPter91_4852, CPter91_4853; alkaline phosphatase D: CPter91_4464, CPter91_5056.
7) 7,8-Dihydroneopterin => 6-(Hydroxymethyl)-7,8-dihydropterin. 7,8-Dihydroneopterin <=> Glycolaldehyde + 6-(Hydroxymethyl)-7,8-dihydropterin (R03504, EC 4.1.2.25). Catalysed by 7,8-dihydroneopterin aldolase/epimerase/oxygenase: CPter91_0454, CPter91_1439.
8) 6-(Hydroxymethyl)-7,8-dihydropterin => 6-Hydroxymethyl-7,8-dihydropterin diphosphate. ATP + 6-(Hydroxymethyl)-7,8-dihydropterin <=> AMP + 6-Hydroxymethyl-7,8-dihydropterin diphosphate (R03503, EC 2.7.6.3). Catalysed by 2-amino-4-hydroxy-6-hydroxymethyldihydropteridine diphosphokinase: folK (CPter91_4797).
9) From the product of step 7: 6-(Hydroxymethyl)-7,8-dihydropterin => Dihydropteroate. 6-(Hydroxymethyl)-7,8-dihydropterin + 4-Aminobenzoate <=> Dihydropteroate + H2O (R03066, EC 2.5.1.15). Catalysed by dihydropteroate synthase: folP (CPter91_3248).
10) From the product of step 8: 6-Hydroxymethyl-7,8-dihydropterin diphosphate => Dihydropteroate. 6-Hydroxymethyl-7,8-dihydropterin diphosphate + 4-Aminobenzoate <=> Diphosphate + Dihydropteroate (R03067, EC 2.5.1.15). Catalysed by dihydropteroate synthase: folP.
11) Dihydropteroate => Dihydrofolate. ATP + Dihydropteroate + L-Glutamate <=> ADP + Orthophosphate + Dihydrofolate (R02237, EC 6.3.2.12, 6.3.2.17). Catalysed by dihydrofolate synthase / folylpolyglutamate synthase: folC (CPter91_2442).
12) Dihydrofolate <=> Tetrahydrofolate. Tetrahydrofolate + NAD+ <=> Dihydrofolate + NADH + H+ (R00936, EC 1.5.1.3). Catalysed by dihydrofolate reductase: dfrA (CPter91_3549). Alternatively: Tetrahydrofolate + NADP+ <=> Dihydrofolate + NADPH + H+ (R00939, EC 1.5.1.3). Catalysed by dihydrofolate reductase: dfrA.

[Pyrimidine ribonucleotide biosynthesis, UMP => UDP/UTP,CDP/CTP (module M00052, complete in this genome)]
1) UMP <=> UDP. ATP + UMP <=> ADP + UDP (R00158, EC 2.7.4.22). Catalysed by uridylate kinase: pyrH (CPter91_3692).
2) UDP <=> UTP. ATP + UDP <=> ADP + UTP (R00156, EC 2.7.4.6). Catalysed by nucleoside-diphosphate kinase: CPter91_2478.
3) UTP => CTP. ATP + UTP + Ammonia <=> ADP + Orthophosphate + CTP (R00571, EC 6.3.4.2). Catalysed by CTP synthase: pyrG (CPter91_3792). Alternatively: ATP + UTP + L-Glutamine + H2O <=> ADP + Orthophosphate + CTP + L-Glutamate (R00573, EC 6.3.4.2). Catalysed by CTP synthase: pyrG.
4) CTP <=> CDP. ATP + CDP <=> ADP + CTP (R00570, EC 2.7.4.6). Catalysed by nucleoside-diphosphate kinase: CPter91_2478.

[NAD biosynthesis, aspartate => quinolinate => NAD (module M00115, complete in this genome)]
1) L-Aspartate => Iminoaspartate. L-Aspartate + Oxygen <=> Iminoaspartate + Hydrogen peroxide (R00481, EC 1.4.3.16). Catalysed by L-aspartate oxidase: nadB (CPter91_3591).
2) Iminoaspartate => Quinolinate. Quinolinate + 2 H2O + Orthophosphate <=> Iminoaspartate + Glycerone phosphate (R04292, EC 2.5.1.72). Catalysed by quinolinate synthase: nadA (CPter91_3597).
3) Quinolinate => Nicotinate D-ribonucleotide. Nicotinate D-ribonucleotide + Diphosphate + CO2 <=> Quinolinate + 5-Phospho-alpha-D-ribose 1-diphosphate (R03348, EC 2.4.2.19). Catalysed by nicotinate-nucleotide pyrophosphorylase (carboxylating): nadC (CPter91_2661), nadC (CPter91_3596).
4) Nicotinate D-ribonucleotide => Deamino-NAD+. ATP + Nicotinate D-ribonucleotide <=> Diphosphate + Deamino-NAD+ (R03005, EC 2.7.7.18). Catalysed by nicotinate-nucleotide adenylyltransferase: nadD (CPter91_1152).
5) Deamino-NAD+ => NAD+. ATP + Deamino-NAD+ + L-Glutamine + H2O <=> AMP + Diphosphate + NAD+ + L-Glutamate (R00257, EC 6.3.5.1). Catalysed by NAD+ synthase (glutamine-hydrolysing): nadE (CPter91_1850).

[Pantothenate biosynthesis, valine/L-aspartate => pantothenate (module M00119, complete in this genome)]
1) L-Valine <=> 3-Methyl-2-oxobutanoic acid. L-Valine + 2-Oxoglutarate <=> 3-Methyl-2-oxobutanoic acid + L-Glutamate (R01214, EC 2.6.1.42). Catalysed by branched-chain amino acid aminotransferase: ilvE (CPter91_4647).
2) 3-Methyl-2-oxobutanoic acid => 2-Dehydropantoate. 5,10-Methylenetetrahydrofolate + 3-Methyl-2-oxobutanoic acid + H2O <=> Tetrahydrofolate + 2-Dehydropantoate (R01226, EC 2.1.2.11). Catalysed by 3-methyl-2-oxobutanoate hydroxymethyltransferase: panB (CPter91_4795).
3) 2-Dehydropantoate => (R)-Pantoate. (R)-Pantoate + NADP+ <=> 2-Dehydropantoate + NADPH + H+ (R02472, EC 1.1.1.169). Catalysed by 2-dehydropantoate 2-reductase: CPter91_2578, CPter91_4057.
4) New starting compound: L-Aspartate => beta-Alanine. L-Aspartate <=> beta-Alanine + CO2 (R00489, EC 4.1.1.11). Catalysed by aspartate 1-decarboxylase: panD (CPter91_4448).
5) (R)-Pantoate + beta-Alanine => Pantothenate. ATP + (R)-Pantoate + beta-Alanine <=> AMP + Diphosphate + Pantothenate (R02473, EC 6.3.2.1). Catalysed by pantoate--beta-alanine ligase: panC (CPter91_4308).

[Coenzyme A biosynthesis, pantothenate => CoA (module M00120, complete in this genome)]
1) Pantothenate => D-4'-Phosphopantothenate. ATP + Pantothenate <=> ADP + D-4'-Phosphopantothenate (R03018, EC 2.7.1.33). Catalysed by type III pantothenate kinase: coaX (CPter91_5242).
2) D-4'-Phosphopantothenate => (R)-4'-Phosphopantothenoyl-L-cysteine. CTP + D-4'-Phosphopantothenate + L-Cysteine <=> CMP + Diphosphate + (R)-4'-Phosphopantothenoyl-L-cysteine (R04231, EC 6.3.2.5). Catalysed by phosphopantothenoylcysteine decarboxylase / phosphopantothenate---cysteine ligase: coaBC (CPter91_1207).
3) (R)-4'-Phosphopantothenoyl-L-cysteine => Pantetheine 4'-phosphate. (R)-4'-Phosphopantothenoyl-L-cysteine <=> Pantetheine 4'-phosphate + CO2 (R03269, EC 4.1.1.36). Catalysed by phosphopantothenoylcysteine decarboxylase / phosphopantothenate---cysteine ligase: coaBC.
4) Pantetheine 4'-phosphate => Dephospho-CoA. ATP + Pantetheine 4'-phosphate <=> Diphosphate + Dephospho-CoA (R03035, EC 2.7.7.3). Catalysed by pantetheine-phosphate adenylyltransferase: coaD (CPter91_0667).
5) Dephospho-CoA => CoA. ATP + Dephospho-CoA <=> ADP + CoA (R00130, EC 2.7.1.24). Catalysed by dephospho-CoA kinase: coaE (CPter91_4892).

[Biotin biosynthesis, pimeloyl-ACP/CoA => biotin (module M00123, complete in this genome)]
1) Pimeloyl-[acyl-carrier protein] => 8-Amino-7-oxononanoate. Pimeloyl-[acyl-carrier protein] + L-Alanine <=> 8-Amino-7-oxononanoate + Acyl-carrier protein + CO2 (R10124, EC 2.3.1.47). Catalysed by 8-amino-7-oxononanoate synthase: bioF (CPter91_5328).
2) New starting compound: Pimeloyl-CoA => 8-Amino-7-oxononanoate. Pimeloyl-CoA + L-Alanine <=> 8-Amino-7-oxononanoate + CoA + CO2 (R03210, EC 2.3.1.47). Catalysed by 8-amino-7-oxononanoate synthase: bioF.
3) 8-Amino-7-oxononanoate => 7,8-Diaminononanoate. S-Adenosyl-L-methionine + 8-Amino-7-oxononanoate <=> S-Adenosyl-4-methylthio-2-oxobutanoate + 7,8-Diaminononanoate (R03231, EC 2.6.1.62). Catalysed by adenosylmethionine---8-amino-7-oxononanoate aminotransferase: bioA (CPter91_5327).
4) 7,8-Diaminononanoate => Dethiobiotin. ATP + 7,8-Diaminononanoate + CO2 <=> ADP + Orthophosphate + Dethiobiotin (R03182, EC 6.3.3.3). Catalysed by dethiobiotin synthetase: bioD (CPter91_5326).
5) Dethiobiotin => Biotin. Dethiobiotin + Sulfur donor + 2 S-Adenosyl-L-methionine + 2 e- + 2 H+ <=> Biotin + 2 L-Methionine + 2 5'-Deoxyadenosine (R01078, EC 2.8.1.6). Catalysed by biotin synthase: bioB (CPter91_5325).

[Molybdenum cofactor biosynthesis, GTP => molybdenum cofactor (module M00880, complete in this genome)]
1) GTP => (8S)-3',8-Cyclo-7,8-dihydroguanosine 5'-triphosphate. GTP + S-Adenosyl-L-methionine + Reduced acceptor <=> (8S)-3',8-Cyclo-7,8-dihydroguanosine 5'-triphosphate + 5'-Deoxyadenosine + L-Methionine + Acceptor (R09394, EC 4.1.99.22). Catalysed by GTP 3',8-cyclase: moaA (CPter91_1652).
2) (8S)-3',8-Cyclo-7,8-dihydroguanosine 5'-triphosphate => Precursor Z. (8S)-3',8-Cyclo-7,8-dihydroguanosine 5'-triphosphate + H2O <=> Precursor Z + Diphosphate (R11372, EC 4.6.1.17). Catalysed by cyclic pyranopterin monophosphate synthase: moaC (CPter91_4653).
3) Precursor Z => Molybdopterin. Precursor Z + 2 Thiocarboxy-[sulfur-carrier protein] <=> Molybdopterin + 2 Sulfur-carrier protein (R09395, EC 2.8.1.12). Catalysed by molybdopterin synthase catalytic subunit: CPter91_2956.
4) Molybdopterin => Adenylated molybdopterin. ATP + Molybdopterin <=> Diphosphate + Adenylated molybdopterin (R09726, EC 2.7.7.75). Catalysed by molybdopterin adenylyltransferase: CPter91_1593.
5) Adenylated molybdopterin => Molybdoenzyme molybdenum cofactor. Adenylated molybdopterin + Molybdate <=> Molybdoenzyme molybdenum cofactor + AMP + H2O (R09735, EC 2.10.1.1). Catalysed by molybdopterin molybdotransferase: CPter91_1650, CPter91_2958.

[Adenine ribonucleotide biosynthesis, IMP => ADP,ATP (module M00049, complete in this genome)]
1) IMP => N6-(1,2-Dicarboxyethyl)-AMP. GTP + IMP + L-Aspartate <=> GDP + Orthophosphate + N6-(1,2-Dicarboxyethyl)-AMP (R01135, EC 6.3.4.4). Catalysed by adenylosuccinate synthase: purA (CPter91_2493).
2) N6-(1,2-Dicarboxyethyl)-AMP => AMP. N6-(1,2-Dicarboxyethyl)-AMP <=> Fumarate + AMP (R01083, EC 4.3.2.2). Catalysed by adenylosuccinate lyase: purB (CPter91_0889).
3) AMP => ADP. ATP + AMP <=> 2 ADP (R00127, EC 2.7.4.3). Catalysed by adenylate kinase: adk (CPter91_3854).
4) ADP => ATP. ATP + NDP <=> ADP + Nucleoside triphosphate (R00331, EC 2.7.4.6). Catalysed by nucleoside-diphosphate kinase: CPter91_2478.

[Lipoic acid biosynthesis, plants and bacteria, octanoyl-ACP => dihydrolipoyl-E2/H (module M00881, complete in this genome)]
1) Octanoyl-[acp] => [Lipoyl-carrier protein E2]-N6-octanoyl-L-lysine. Octanoyl-[acp] + Lipoyl-carrier protein E2 <=> [Lipoyl-carrier protein E2]-N6-octanoyl-L-lysine + Acyl-carrier protein (R12427, EC 2.3.1.181). Catalysed by lipoyl(octanoyl) transferase: lipB (CPter91_5228).
2) [Lipoyl-carrier protein E2]-N6-octanoyl-L-lysine => Enzyme N6-(dihydrolipoyl)lysine. [Lipoyl-carrier protein E2]-N6-octanoyl-L-lysine + [Fe-S] cluster scaffold protein carrying a [4Fe-4S]2+ cluster + 2 S-Adenosyl-L-methionine + 2 Reduced [2Fe-2S] ferredoxin + 8 H+ <=> Enzyme N6-(dihydrolipoyl)lysine + [Fe-S] cluster scaffold protein + 2 Hydrogen sulfide + 4 Fe2+ + 2 L-Methionine + 2 5'-Deoxyadenosine + 2 Oxidized [2Fe-2S] ferredoxin (R12423, EC 2.8.1.8). Catalysed by lipoyl synthase: lipA (CPter91_5227).
3) From the substrate of step 1: Octanoyl-[acp] => [Glycine cleavage system H]-N6-octanoyl-L-lysine. Octanoyl-[acp] + Glycine cleavage system H <=> [Glycine cleavage system H]-N6-octanoyl-L-lysine + Acyl-carrier protein (R12428, EC 2.3.1.181). Catalysed by lipoyl(octanoyl) transferase: lipB.
4) [Glycine cleavage system H]-N6-octanoyl-L-lysine => Dihydrolipoylprotein. [Glycine cleavage system H]-N6-octanoyl-L-lysine + [Fe-S] cluster scaffold protein carrying a [4Fe-4S]2+ cluster + 2 S-Adenosyl-L-methionine + 2 Reduced [2Fe-2S] ferredoxin + 8 H+ <=> Dihydrolipoylprotein + [Fe-S] cluster scaffold protein + 2 Hydrogen sulfide + 4 Fe2+ + 2 L-Methionine + 2 5'-Deoxyadenosine + 2 Oxidized [2Fe-2S] ferredoxin (R12424, EC 2.8.1.8). Catalysed by lipoyl synthase: lipA.
